A KEGG organism pathway
Organism: Anaplasma phagocytophilum JM (Prokaryotes > Bacteria > Alphaproteobacteria > Anaplasma)
Projected from a reference pathway through KEGG orthologs, so not all of it need apply to this organism.

Reaction sequence 1
(1) ADP => dADP. dADP + Thioredoxin disulfide + H2O <=> Thioredoxin + ADP (R02017, EC 1.17.4.1). Catalysed by ribonucleoside-diphosphate reductase alpha chain: WSQ_01580; ribonucleoside-diphosphate reductase beta chain: WSQ_02695.
(2) dADP <=> dATP. ATP + dADP <=> ADP + dATP (R01137, EC 2.7.4.6). Catalysed by nucleoside-diphosphate kinase: ndk (WSQ_05680).
(3) New starting compound: GDP => dGDP. dGDP + Thioredoxin disulfide + H2O <=> GDP + Thioredoxin (R02019, EC 1.17.4.1). Catalysed by ribonucleoside-diphosphate reductase alpha chain: WSQ_01580; ribonucleoside-diphosphate reductase beta chain: WSQ_02695.
(4) dGDP <=> dGTP. ATP + dGDP <=> ADP + dGTP (R01857, EC 2.7.4.6). Catalysed by nucleoside-diphosphate kinase: ndk.
(5) New starting compound: CDP => dCDP. dCDP + Thioredoxin disulfide + H2O <=> Thioredoxin + CDP (R02024, EC 1.17.4.1). Catalysed by ribonucleoside-diphosphate reductase alpha chain: WSQ_01580; ribonucleoside-diphosphate reductase beta chain: WSQ_02695.
(6) dCDP <=> dCTP. ATP + dCDP <=> ADP + dCTP (R02326, EC 2.7.4.6). Catalysed by nucleoside-diphosphate kinase: ndk.
(7) New starting compound: UDP <=> dUDP. dUDP + Thioredoxin disulfide + H2O <=> Thioredoxin + UDP (R02018, EC 1.17.4.1). Catalysed by ribonucleoside-diphosphate reductase alpha chain: WSQ_01580; ribonucleoside-diphosphate reductase beta chain: WSQ_02695.
(8) dUDP <=> dUTP. ATP + dUDP <=> ADP + dUTP (R02331, EC 2.7.4.6). Catalysed by nucleoside-diphosphate kinase: ndk.

Reaction sequence 2
(1) UDP <=> dUDP. Reaction R02018 (WSQ_01580, WSQ_02695), as in step 7 of reaction sequence 1.
(2) dUDP <=> dUTP. Reaction R02331 (ndk), as in step 8 of reaction sequence 1.
(3) dUTP => dUMP. dUTP + H2O <=> dUMP + Diphosphate (R02100, EC 3.6.1.23). Catalysed by dUTP diphosphatase: WSQ_01835.
(4) dUMP => dTMP. 5,10-Methylenetetrahydrofolate + dUMP + NADPH + H+ <=> Tetrahydrofolate + dTMP + NADP+ (R06613, EC 2.1.1.148). Catalysed by thymidylate synthase (FAD): WSQ_00795.
(5) dTMP => dTDP. ATP + dTMP <=> ADP + dTDP (R02094, EC 2.7.4.9). Catalysed by dTMP kinase: WSQ_00455.
(6) dTDP <=> dTTP. ATP + dTDP <=> ADP + dTTP (R02093, EC 2.7.4.6). Catalysed by nucleoside-diphosphate kinase: ndk.

Reaction sequence 3
(1) UMP <=> UDP. ATP + UMP <=> ADP + UDP (R00158, EC 2.7.4.22). Catalysed by uridylate kinase: pyrH (WSQ_00560).
(2) UDP <=> UTP. ATP + UDP <=> ADP + UTP (R00156, EC 2.7.4.6). Catalysed by nucleoside-diphosphate kinase: ndk.
(3) UTP => CTP. ATP + UTP + Ammonia <=> ADP + Orthophosphate + CTP (R00571, EC 6.3.4.2). Catalysed by CTP synthase: pyrG (WSQ_00175). Alternatively: ATP + UTP + L-Glutamine + H2O <=> ADP + Orthophosphate + CTP + L-Glutamate (R00573, EC 6.3.4.2). Catalysed by CTP synthase: pyrG.
(4) CTP <=> CDP. ATP + CDP <=> ADP + CTP (R00570, EC 2.7.4.6). Catalysed by nucleoside-diphosphate kinase: ndk.

Reaction sequence 4
(1) IMP => N6-(1,2-Dicarboxyethyl)-AMP. GTP + IMP + L-Aspartate <=> GDP + Orthophosphate + N6-(1,2-Dicarboxyethyl)-AMP (R01135, EC 6.3.4.4). Catalysed by adenylosuccinate synthase: WSQ_01600.
(2) N6-(1,2-Dicarboxyethyl)-AMP => AMP. N6-(1,2-Dicarboxyethyl)-AMP <=> Fumarate + AMP (R01083, EC 4.3.2.2). Catalysed by adenylosuccinate lyase: WSQ_04000.
(3) AMP <=> ADP. ATP + AMP <=> 2 ADP (R00127, EC 2.7.4.3). Catalysed by adenylate kinase: WSQ_01425.
(4) ADP <=> ATP. ATP + NDP <=> ADP + Nucleoside triphosphate (R00331, EC 2.7.4.6). Catalysed by nucleoside-diphosphate kinase: ndk.

Reaction sequence 5 (genes listed for only part of it)
(1) IMP => Xanthosine 5'-phosphate. IMP + NAD+ + H2O <=> Xanthosine 5'-phosphate + NADH + H+ (R01130, EC 1.1.1.205). Catalysed by IMP dehydrogenase: WSQ_00430.
(2) Xanthosine 5'-phosphate => GMP. ATP + Xanthosine 5'-phosphate + Ammonia <=> AMP + Diphosphate + GMP (R01230, EC 6.3.5.2). Catalysed by GMP synthase (glutamine-hydrolysing): WSQ_05755. Alternatively: ATP + Xanthosine 5'-phosphate + L-Glutamine + H2O <=> AMP + Diphosphate + GMP + L-Glutamate (R01231, EC 6.3.5.2). Catalysed by GMP synthase (glutamine-hydrolysing): WSQ_05755.
(3) GMP <=> GDP. Reaction R00332. No gene is listed for this step.
(4) GDP <=> GTP. ATP + GDP <=> ADP + GTP (R00330, EC 2.7.4.6). Catalysed by nucleoside-diphosphate kinase: ndk.

Further reactions
  IMP => Inosine. IMP + H2O <=> Inosine + Orthophosphate (R01126, EC 3.1.3.5). Catalysed by 5'/3'-nucleotidase: WSQ_02525.
  AMP => Adenosine. AMP + H2O <=> Adenosine + Orthophosphate (R00183, EC 3.1.3.5). Catalysed by 5'/3'-nucleotidase: WSQ_02525.
  GMP => Guanosine. GMP + H2O <=> Guanosine + Orthophosphate (R01227, EC 3.1.3.5). Catalysed by 5'/3'-nucleotidase: WSQ_02525.
  dGMP => Deoxyguanosine. dGMP + H2O <=> Deoxyguanosine + Orthophosphate (R01968, EC 3.1.3.5). Catalysed by 5'/3'-nucleotidase: WSQ_02525.
  UMP => Uridine. UMP + H2O <=> Uridine + Orthophosphate (R00963, EC 3.1.3.5). Catalysed by 5'/3'-nucleotidase: WSQ_02525.
  CMP => Cytidine. CMP + H2O <=> Cytidine + Orthophosphate (R00511, EC 3.1.3.5). Catalysed by 5'/3'-nucleotidase: WSQ_02525.
  CMP <=> CDP. ATP + CMP <=> ADP + CDP (R00512, EC 2.7.4.25). Catalysed by CMP/dCMP kinase: WSQ_01295.
  dUMP => dUDP. ATP + dUMP <=> ADP + dUDP (R02098, EC 2.7.4.9). Catalysed by dTMP kinase: WSQ_00455.
  dUMP => Deoxyuridine. dUMP + H2O <=> Deoxyuridine + Orthophosphate (R02102, EC 3.1.3.5). Catalysed by 5'/3'-nucleotidase: WSQ_02525.
  dCMP => Deoxycytidine. dCMP + H2O <=> Deoxycytidine + Orthophosphate (R01664, EC 3.1.3.5). Catalysed by 5'/3'-nucleotidase: WSQ_02525.
  dCMP <=> dCDP. ATP + dCMP <=> ADP + dCDP (R01665, EC 2.7.4.25). Catalysed by CMP/dCMP kinase: WSQ_01295.
  dCTP => dUTP. dCTP + H2O <=> dUTP + Ammonia (R02325, EC 3.5.4.13). Catalysed by dCTP deaminase: WSQ_00635.
  dTMP => Thymidine. dTMP + H2O <=> Thymidine + Orthophosphate (R01569, EC 3.1.3.5). Catalysed by 5'/3'-nucleotidase: WSQ_02525.
  dTTP => dTMP. dTTP + H2O <=> dTMP + Diphosphate (R11323, EC 3.6.1.-). Catalysed by nucleoside triphosphate pyrophosphatase: WSQ_01925.
  Xanthosine 5'-phosphate => Xanthosine. Xanthosine 5'-phosphate + H2O <=> Xanthosine + Orthophosphate (R02719, EC 3.1.3.5). Catalysed by 5'/3'-nucleotidase: WSQ_02525.
  UTP => UMP. UTP + H2O <=> UMP + Diphosphate (R00662, EC 3.6.1.-). Catalysed by nucleoside triphosphate pyrophosphatase: WSQ_01925.
  CTP => CMP. CTP + H2O <=> CMP + Diphosphate (R00515, EC 3.6.1.-). Catalysed by nucleoside triphosphate pyrophosphatase: WSQ_01925.
  dIDP <=> dITP. ATP + dIDP <=> ADP + dITP (R03530, EC 2.7.4.6). Catalysed by nucleoside-diphosphate kinase: ndk.
  2'-Deoxyinosine 5'-phosphate => Deoxyinosine. 2'-Deoxyinosine 5'-phosphate + H2O <=> Deoxyinosine + Orthophosphate (R12958, EC 3.1.3.5). Catalysed by 5'/3'-nucleotidase: WSQ_02525.
  IDP <=> ITP. ATP + IDP <=> ADP + ITP (R00722, EC 2.7.4.6). Catalysed by nucleoside-diphosphate kinase: ndk.
  dAMP <=> dADP. ATP + dAMP <=> ADP + dADP (R01547, EC 2.7.4.3). Catalysed by adenylate kinase: WSQ_01425.
  dAMP => Deoxyadenosine. dAMP + H2O <=> Deoxyadenosine + Orthophosphate (R02088, EC 3.1.3.5). Catalysed by 5'/3'-nucleotidase: WSQ_02525.

Name of this pathway: Nucleotide metabolism - Anaplasma phagocytophilum JM
KEGG pathway apha01232
Class: Pathway map

Modules complete in this genome
  Adenine ribonucleotide biosynthesis, IMP => ADP,ATP (M00049)
  Pyrimidine ribonucleotide biosynthesis, UMP => UDP/UTP,CDP/CTP (M00052)
  Deoxyribonucleotide biosynthesis, ADP/GDP/CDP/UDP => dATP/dGTP/dCTP/dUTP (M00053)
  Pyrimidine deoxyribonucleotide biosynthesis, UDP => dTTP (M00938)
